KBase model GCF_000317835.1: Lysine degradation
Organism: Deinococcus peraridilitoris DSM 19664
3 reactions and 6 genes.
The model file names no subsystems; reactions are grouped by the subsystem or pathway that their identifiers have in BiGG, VMH, KEGG or MetaCyc, so a group may be only a fragment of its pathway.

1. 6-Amino-2-oxohexanoate cyclation (rxn02916_c0)
   2-Oxo-6-aminocaproate → H2O + H+ + delta1-Piperideine-2-carboxylate  (cytosol)

2. L-Lysine 2,3-aminomutase (rxn00321_c0), EC 5.4.3.2
   L-Lysine ⇌ L-beta-Lysine  (cytosol)
   Genes: DEIPE_RS17825

3. Butanoyl-CoA:(acceptor) 2,3-oxidoreductase (rxn00868_c0), EC 1.3.1.44, 1.3.8.1
   NADH + H+ + Crotonyl-CoA → NAD + Butyryl-CoA  (cytosol)
   Genes: (DEIPE_RS15635 and DEIPE_RS05925) or (DEIPE_RS16465 and DEIPE_RS18520 and DEIPE_RS15625)

Genes: DEIPE_RS17825, DEIPE_RS15635, DEIPE_RS05925, DEIPE_RS16465, DEIPE_RS18520, DEIPE_RS15625